Transport in Ruthenibacterium lactatiformans 585 1
Subsystem of EMBL GEMs Ruthenibacterium lactatiformans 585 1, a genome-scale metabolic model of Ruthenibacterium lactatiformans 585 1. It holds 73 reactions and 78 genes.
The model file names no subsystems; reactions are grouped by the subsystem or pathway that their identifiers have in BiGG, VMH, KEGG or MetaCyc, so a group may be only a fragment of its pathway.

reaction | equation | compartment | EC | gene rule | PMID
2  hydroxymethyl phenol transport inout via proton symport | H+ [extracellular space] + 2 Hydroxymethyl phenol [extracellular space] <=> H+ [cytosol] + 2 Hydroxymethyl phenol [cytosol] | several | - | - | -
2 Phosphoglycolate transport inout via proton symport | H+ [extracellular space] + 2-Phosphoglycolate [extracellular space] <=> 2-Phosphoglycolate [cytosol] + H+ [cytosol] | several | - | - | -
L arabinitol transport via passive diffusion | L Arabinitol [extracellular space] <=> L Arabinitol [cytosol] | several | - | - | -
4 aminobenzoate extracellular to cytosol | 4-Aminobenzoate [extracellular space] <=> 4-Aminobenzoate [cytosol] | several | - | - | -
L-alanine transport via ABC system | ATP [cytosol] + H2O [cytosol] + L-Alanine [extracellular space] => ADP [cytosol] + L-Alanine [cytosol] + H+ [cytosol] + Phosphate [cytosol] | several | - | TQ39_RS02170 and TQ39_RS02175 and TQ39_RS02185 and TQ39_RS02180 and WP_082052326.1 | -
L-arabinose transport via ABC system | ATP [cytosol] + H2O [cytosol] + L-Arabinose [extracellular space] => ADP [cytosol] + L-Arabinose [cytosol] + H+ [cytosol] + Phosphate [cytosol] | several | 3.6.3.17 | TQ39_RS00390 | -
L-arabinose transport via proton symport | L-Arabinose [extracellular space] + H+ [extracellular space] <=> L-Arabinose [cytosol] + H+ [cytosol] | several | - | TQ39_RS15460 | -
Calcium efflux  via ABC system | ATP [cytosol] + Calcium [cytosol] + H2O [cytosol] => ADP [cytosol] + H+ [cytosol] + Phosphate [cytosol] + Calcium [extracellular space] | several | 3.6.3, 3.6.3.8 | WP_050004384.1 | -
Cadmium transport out via ABC system | ATP [cytosol] + Cadmium [cytosol] + H2O [cytosol] => ADP [cytosol] + H+ [cytosol] + Phosphate [cytosol] + Cadmium [extracellular space] | several | 3.6.3.46 | TQ39_RS00900 | -
Choline sulfate transport in via ABC system | ATP [cytosol] + H2O [cytosol] + Choline sulfate [extracellular space] => ADP [cytosol] + H+ [cytosol] + Phosphate [cytosol] + Choline sulfate [cytosol] | several | - | - | -
Chloride transport via proton antiport (2:1) (periplasm) | H+ [cytosol] + 2 Chloride [extracellular space] <=> 2 Chloride [cytosol] + H+ [extracellular space] | several | - | - | -
Cobalt transport via ABC system | ATP [cytosol] + H2O [cytosol] + Co2+ [extracellular space] => ADP [cytosol] + Co2+ [cytosol] + H+ [cytosol] + Phosphate [cytosol] | several | - | (TQ39_RS13420 and TQ39_RS13415 and TQ39_RS13410) or (TQ39_RS09790 and TQ39_RS09800 and WP_082052195.1) | -
COAt | Coenzyme A [extracellular space] <=> Coenzyme A [cytosol] | several | - | - | -
Copper export via ATPase | ATP [cytosol] + Cu2+ [cytosol] + H2O [cytosol] => ADP [cytosol] + H+ [cytosol] + Phosphate [cytosol] + Cu2+ [extracellular space] | several | 3.6.3.4 | TQ39_RS02250 or WP_050005309.1 or TQ39_RS11530 | -
Dodecanoate transport via proton symport | Dodecanoate (n-C12:0) [periplasm] + H+ [periplasm] => Dodecanoate (n-C12:0) [cytosol] + H+ [cytosol] | several | - | - | -
Dextrin transport in via proton symport | H+ [extracellular space] + Dextrin [extracellular space] => H+ [cytosol] + Dextrin [cytosol] | several | - | - | -
Dihydroxyacetone transport via facilitated diffusion | Dihydroxyacetone [extracellular space] <=> Dihydroxyacetone [cytosol] | several | - | - | -
Dipeptide transport via ABC system  cgly | ATP [cytosol] + H2O [cytosol] + Cys-Gly [extracellular space] => ADP [cytosol] + Cys-Gly [cytosol] + H+ [cytosol] + Phosphate [cytosol] | several | - | TQ39_RS07970 and TQ39_RS07975 and TQ39_RS07980 and TQ39_RS21905 | -
Ethanolamine transport inout via proton symport | Ethanolamine [extracellular space] + H+ [extracellular space] => Ethanolamine [cytosol] + H+ [cytosol] | several | - | eutH | -
Iron (II) transport via ABC system | ATP [cytosol] + H2O [cytosol] + Fe2+ [extracellular space] => ADP [cytosol] + Fe2+ [cytosol] + H+ [cytosol] + Phosphate [cytosol] | several | - | obgE or feoB or (feoB and TQ39_RS01205) or (TQ39_RS14470 and WP_082052069.1) | -
Iron (III) transport via ABC system | ATP [cytosol] + H2O [cytosol] + Fe3+ [extracellular space] => ADP [cytosol] + Fe3+ [cytosol] + H+ [cytosol] + Phosphate [cytosol] | several | 3.6.3.30 | TQ39_RS14470 and WP_082052069.1 | -
Folate transport via proton simport | H+ [extracellular space] + Folate [extracellular space] <=> H+ [cytosol] + Folate [cytosol] | several | - | - | -
D-galactose transport via ABC system | ATP [cytosol] + H2O [cytosol] + D-Galactose [extracellular space] => ADP [cytosol] + D-Galactose [cytosol] + H+ [cytosol] + Phosphate [cytosol] | several | 3.6.3.17 | TQ39_RS12050 and WP_040910437.1 and TQ39_RS12055 | -
Galactitol transport via PEP:Pyr PTS | Phosphoenolpyruvate [cytosol] + Galactitol [extracellular space] => Galactitol 1-phosphate [cytosol] + Pyruvate [cytosol] | several | - | - | -
D-galacturonate transport via proton symport, reversible | D-Galacturonate [extracellular space] + H+ [extracellular space] <=> D-Galacturonate [cytosol] + H+ [cytosol] | several | - | - | -
D-gluconate transport via proton symport, reversible | D-Gluconate [extracellular space] + H+ [extracellular space] <=> D-Gluconate [cytosol] + H+ [cytosol] | several | - | TQ39_RS04020 or TQ39_RS12490 | -
L-glutamate transport via ABC system | ATP [cytosol] + H2O [cytosol] + L-Glutamate [extracellular space] => ADP [cytosol] + L-Glutamate [cytosol] + H+ [cytosol] + Phosphate [cytosol] | several | 3.6.3.21 | TQ39_RS11565 and WP_040910411.1 | -
Glucan transport via ATP transporter | ATP [cytosol] + H2O [cytosol] + Beta-1,3/1,4-glucan (Barley, n=6, Glc beta1->3,4 Glc) [extracellular space] => ADP [cytosol] + H+ [cytosol] + Phosphate [cytosol] + Beta-1,3/1,4-glucan (Barley, n=6, Glc beta1->3,4 Glc) [cytosol] | several | - | - | -
Glucan transport via ATP transporter | ATP [cytosol] + H2O [cytosol] + Beta-1,3/1,4-glucan (Barley, n=4, Glc beta1->3,4 Glc) [extracellular space] => ADP [cytosol] + H+ [cytosol] + Phosphate [cytosol] + Beta-1,3/1,4-glucan (Barley, n=4, Glc beta1->3,4 Glc) [cytosol] | several | - | - | -
Glycine betaine transport via proton symport, reversible | Glycine betaine [extracellular space] + H+ [extracellular space] <=> Glycine betaine [cytosol] + H+ [cytosol] | several | - | - | -
Sn-Glycerol 3-phosphate transport via ABC system | ATP [cytosol] + H2O [cytosol] + Glycerol 3-phosphate [extracellular space] => ADP [cytosol] + Glycerol 3-phosphate [cytosol] + H+ [cytosol] + Phosphate [cytosol] | several | 3.6.3.20 | TQ39_RS16965 and WP_050006470.1 and TQ39_RS18570 | -
Hexadecanoate transport via proton symport | H+ [periplasm] + Hexadecanoate (n-C16:0) [periplasm] => H+ [cytosol] + Hexadecanoate (n-C16:0) [cytosol] | several | - | - | -
Hydroquinone transport inout via proton symport | H+ [extracellular space] + Hydroquinone [extracellular space] <=> H+ [cytosol] + Hydroquinone [cytosol] | several | - | - | -
Indoleacetaldehyde transport  extracellular | Indole 3 acetaldehyde [cytosol] <=> Indole 3 acetaldehyde [extracellular space] | several | - | - | -
L-isoleucine transport via ABC system | ATP [cytosol] + H2O [cytosol] + L-Isoleucine [extracellular space] => ADP [cytosol] + H+ [cytosol] + L-Isoleucine [cytosol] + Phosphate [cytosol] | several | - | TQ39_RS02170 and TQ39_RS02175 and TQ39_RS02185 and TQ39_RS02180 and WP_082052326.1 | -
L isoleucine reversible transport via proton symport | H+ [extracellular space] + L-Isoleucine [extracellular space] <=> H+ [cytosol] + L-Isoleucine [cytosol] | several | - | TQ39_RS05390 and TQ39_RS05395 | -
Potassium ABC transporter | ATP [cytosol] + H2O [cytosol] + Potassium [extracellular space] => ADP [cytosol] + H+ [cytosol] + Potassium [cytosol] + Phosphate [cytosol] | several | 3.6.3.12 | TQ39_RS09835 and kdpC and kdpB | -
Lactose transport via ABC system (import) | ATP [cytosol] + H2O [cytosol] + Lactose [extracellular space] => ADP [cytosol] + H+ [cytosol] + Lactose [cytosol] + Phosphate [cytosol] | several | - | TQ39_RS05025 and WP_050004783.1 and TQ39_RS05030 | -
L-leucine transport via ABC system | ATP [cytosol] + H2O [cytosol] + L-Leucine [extracellular space] => ADP [cytosol] + H+ [cytosol] + L-Leucine [cytosol] + Phosphate [cytosol] | several | - | TQ39_RS02170 and TQ39_RS02175 and TQ39_RS02185 and TQ39_RS02180 and WP_082052326.1 | -
L leucine reversible transport via proton symport | H+ [extracellular space] + L-Leucine [extracellular space] <=> H+ [cytosol] + L-Leucine [cytosol] | several | - | TQ39_RS05390 and TQ39_RS05395 | -
Laminoribiose transport via ABC-transporter | ATP [cytosol] + H2O [cytosol] + Laminaribiose [extracellular space] => ADP [cytosol] + H+ [cytosol] + Phosphate [cytosol] + Laminaribiose [cytosol] | several | - | - | -
Malate HNa lactate antiporter | L-Lactate [cytosol] + Sodium [cytosol] + 2 H+ [extracellular space] + L-Malate [extracellular space] => 2 H+ [cytosol] + L-Malate [cytosol] + L-Lactate [extracellular space] + Sodium [extracellular space] | several | - | TQ39_RS10225 | -
Maltose transport via ABC system | ATP [cytosol] + H2O [cytosol] + Maltose [extracellular space] => ADP [cytosol] + H+ [cytosol] + Maltose [cytosol] + Phosphate [cytosol] | several | 3.6.3.19 | TQ39_RS17355 and WP_050006471.1 and WP_082052339.1 | -
MALTHPabc | ATP [cytosol] + H2O [cytosol] + Maltoheptaose [extracellular space] => ADP [cytosol] + H+ [cytosol] + Maltoheptaose [cytosol] + Phosphate [cytosol] | several | - | - | -
Mannotetraose transport via ABC transporter | ATP [cytosol] + H2O [cytosol] + Mannotetraose [extracellular space] => ADP [cytosol] + H+ [cytosol] + Phosphate [cytosol] + Mannotetraose [cytosol] | several | - | - | -
L-methionine transport via ABC system | ATP [cytosol] + H2O [cytosol] + L-Methionine [extracellular space] => ADP [cytosol] + H+ [cytosol] + L-Methionine [cytosol] + Phosphate [cytosol] | several | - | TQ39_RS08050 and TQ39_RS08045 and TQ39_RS08055 | -
Magnesium transport via ABC system | ATP [cytosol] + H2O [cytosol] + Magnesium [extracellular space] => ADP [cytosol] + H+ [cytosol] + Magnesium [cytosol] + Phosphate [cytosol] | several | 3.6.3.2 | TQ39_RS04675 | -
Magnesium transport in/out via permease (no H+) | Magnesium [extracellular space] => Magnesium [cytosol] | several | - | mgtE | -
Manganese transport via ABC system | ATP [cytosol] + H2O [cytosol] + Mn2+ [extracellular space] => ADP [cytosol] + H+ [cytosol] + Mn2+ [cytosol] + Phosphate [cytosol] | several | 3.6.3.35 | TQ39_RS14490 | -
Nitrite transport in via proton symport, reversible | H+ [extracellular space] + Nitrite [extracellular space] <=> H+ [cytosol] + Nitrite [cytosol] | several | - | - | -
O-antigen unit (O5) translocase | H+ [periplasm] + Undecaprenyl diphosphate galactose-rhamnose-mannose-abequose-acetyl [cytosol] => H+ [cytosol] + Undecaprenyl diphosphate galactose-rhamnose-mannose-abequose-acetyl [periplasm] | several | - | - | -
O-antigen unit (O5) translocase | Undecaprenyl diphosphate galactose-rhamnose-mannose-abequose-acetyl [periplasm] => Undecaprenyl diphosphate galactose-rhamnose-mannose-abequose-acetyl [extracellular space] | several | - | - | -
Octadecanoate transport via proton symport | H+ [periplasm] + Octadecanoate (n-C18:0) [periplasm] => H+ [cytosol] + Octadecanoate (n-C18:0) [cytosol] | several | - | - | -
Octadecenoate transport via proton symport | H+ [periplasm] + Octadecenoate (n-C18:1) [periplasm] => H+ [cytosol] + Octadecenoate (n-C18:1) [cytosol] | several | - | - | -
Phosphate transport via ABC system | ATP [cytosol] + H2O [cytosol] + Phosphate [extracellular space] => ADP [cytosol] + H+ [cytosol] + 2 Phosphate [cytosol] | several | 3.6.3.27 | pstB or (pstC and pstA and pstB and TQ39_RS18250) | -
Phosphate transport in/out via three Na+ symporter | 3 Sodium [extracellular space] + Phosphate [extracellular space] => 3 Sodium [cytosol] + Phosphate [cytosol] | several | - | TQ39_RS04065 | -
Putrescine transport via ABC system | ATP [cytosol] + H2O [cytosol] + Putrescine [extracellular space] => ADP [cytosol] + H+ [cytosol] + Phosphate [cytosol] + Putrescine [cytosol] | several | 3.6.3.31 | TQ39_RS10140 and TQ39_RS10150 and WP_050005447.1 and TQ39_RS10155 | -
Raffinose transport in via proton symport | H+ [extracellular space] + Raffinose [extracellular space] => H+ [cytosol] + Raffinose [cytosol] | several | - | - | -
Riboflavin transport in via proton symport | H+ [extracellular space] + Riboflavin [extracellular space] => H+ [cytosol] + Riboflavin [cytosol] | several | - | TQ39_RS02705 | -
Ferredoxin:NAD oxidoreductase ( 2 protons traslocation) | 3 H+ [cytosol] + Nicotinamide adenine dinucleotide [cytosol] + Ferredoxin (reduced form 4:2) [cytosol] => Nicotinamide adenine dinucleotide - reduced [cytosol] + 2 H+ [extracellular space] + Ferredoxin (oxidized form 4:2) [cytosol] | several | - | rsxC and TQ39_RS04050 and TQ39_RS04035 and TQ39_RS04030 and rsxE and TQ39_RS04045 | -
Salicin transport via PEP:Pyr PTS | Phosphoenolpyruvate [cytosol] + Salicin [extracellular space] => Pyruvate [cytosol] + Salicin 6-phosphate [cytosol] | several | - | - | -
Spermidine transport via ABC system | ATP [cytosol] + H2O [cytosol] + Spermidine [extracellular space] => ADP [cytosol] + H+ [cytosol] + Phosphate [cytosol] + Spermidine [cytosol] | several | 3.6.3.31 | TQ39_RS10140 and TQ39_RS10150 and WP_050005447.1 and TQ39_RS10155 | -
Sulfur diffusion | Sulfur [extracellular space] <=> Sulfur [cytosol] | several | - | none (spontaneous) | -
Taurine transport via ABC system | ATP [cytosol] + H2O [cytosol] + Taurine [extracellular space] => ADP [cytosol] + H+ [cytosol] + Phosphate [cytosol] + Taurine [cytosol] | several | 3.6.3.36 | TQ39_RS18130 and TQ39_RS18135 and TQ39_RS18125 | -
Thiamine transport via ABC system | ATP [cytosol] + H2O [cytosol] + Thiamin [extracellular space] => ADP [cytosol] + H+ [cytosol] + Phosphate [cytosol] + Thiamin [cytosol] | several | - | - | -
Trehalose transport via PEP:Pyr PTS | Phosphoenolpyruvate [cytosol] + Trehalose [extracellular space] => Pyruvate [cytosol] + Alpha,alpha'-Trehalose 6-phosphate [cytosol] | several | 2.7.1.69 | - | -
Tetradecanoate transport via proton symport | H+ [periplasm] + Tetradecanoate (n-C14:0) [periplasm] => H+ [cytosol] + Tetradecanoate (n-C14:0) [cytosol] | several | - | - | -
L-valine transport via ABC system | ATP [cytosol] + H2O [cytosol] + L-Valine [extracellular space] => ADP [cytosol] + H+ [cytosol] + Phosphate [cytosol] + L-Valine [cytosol] | several | - | TQ39_RS02170 and TQ39_RS02175 and TQ39_RS02185 and TQ39_RS02180 and WP_082052326.1 | -
L valine reversible transport via proton symport | H+ [extracellular space] + L-Valine [extracellular space] <=> H+ [cytosol] + L-Valine [cytosol] | several | - | TQ39_RS05390 and TQ39_RS05395 | -
Xylotriose ABC transport | ATP [cytosol] + H2O [cytosol] + Xylotriose [extracellular space] => ADP [cytosol] + H+ [cytosol] + Phosphate [cytosol] + Xylotriose [cytosol] | several | - | - | -
D-xylose transport via ABC system | ATP [cytosol] + H2O [cytosol] + D-Xylose [extracellular space] => ADP [cytosol] + H+ [cytosol] + Phosphate [cytosol] + D-Xylose [cytosol] | several | - | TQ39_RS18995 and TQ39_RS12150 and TQ39_RS18985 | -
Xylobiose ABC transport | ATP [cytosol] + H2O [cytosol] + Xylobiose [extracellular space] => ADP [cytosol] + H+ [cytosol] + Phosphate [cytosol] + Xylobiose [cytosol] | several | - | - | -
Zinc transport via ABC system | ATP [cytosol] + H2O [cytosol] + Zinc [extracellular space] => ADP [cytosol] + H+ [cytosol] + Phosphate [cytosol] + Zinc [cytosol] | several | 3.6.3.5 | TQ39_RS14490 | -